iCN718 strain model 1413216.3: Methionine metabolism
Organism: Acinetobacter baumannii strain 1413216.3
11 reactions and 11 genes.

- L-Cystathionine + H2O → L-Homocysteine + Ammonium + Pyruvate in the cytosol. Cystathionine b-lyase (EC 4.4.1.8), encoded by ABAYE0405.
- 5-Methyltetrahydrofolate + L-Homocysteine ⇌ H+ + L-Methionine + 5,6,7,8-Tetrahydrofolate in the cytosol. Methionine synthase (EC 2.1.1.13), encoded by ABAYE2822.
- ATP C10H12N5O13P3 + L-Methionine + TRNA(Met) → AMP C10H12N5O7P + L-Methionyl-tRNA (Met) + Diphosphate in the cytosol. Methionyl-tRNA synthetase (EC 6.1.1.10), encoded by metG [ABAYE3031].
- 10-Formyltetrahydrofolate + L-Methionyl-tRNA (Met) → N-Formylmethionyl-tRNA + H+ + 5,6,7,8-Tetrahydrofolate in the cytosol. Methionyl-tRNA formyltransferase (EC 2.1.2.9), encoded by ABAYE0022.
- ATP C10H12N5O13P3 + H2O + L-Methionine → S-Adenosyl-L-methionine + Phosphate + Diphosphate in the cytosol. Methionine adenosyltransferase (EC 2.5.1.6), encoded by ABAYE2118.
- H+ + L-Homocysteine + 5 Methyltetrahydropteroyltri L glutamate C25H36N8O12 ⇌ Tetrahydropteroyltri L glutamate C24H34N8O12 + L-Methionine in the cytosol. MS_1, encoded by glyA [ABAYE1171].
- Hydrogen sulfide + O-Succinyl-L-homoserine ⇌ L-Homocysteine + Succinate in the cytosol. O succinylhomoserine lyase  H2S (EC 2.5.1.-, 2.5.1.48), encoded by ABAYE1970.
- O Acetyl L homoserine C6H11NO4 + Hydrogen sulfide ⇌ Acetate + L-Homocysteine in the cytosol. O-aceytlhomoserine thiol lyase, encoded by ABAYE0264.
- O Acetyl L homoserine C6H11NO4 + Reduced thioredoxin + Thiosulfate ⇌ Acetate + H+ + L-Homocysteine + Sulfite + Oxidized thioredoxin in the cytosol. HCYSS2, encoded by ABAYE0264.
- S-Adenosyl-L-homocysteine + H2O ⇌ Adenine + S-Ribosyl-L-homocysteine in the cytosol. S-adenosylhomocysteine nucleosidase (EC 3.2.2.9), encoded by ABAYE3028 or ABAYE3846.
- Acetyl-CoA + L-Homoserine ⇌ O Acetyl L homoserine C6H11NO4 + CoA in the cytosol. Homoserine O trans acetylase (EC 2.3.1.31), encoded by ABAYE3293.